One subsystem of AGORA2 Enterococcus faecalis B4969, a genome-scale metabolic model of Enterococcus faecalis B4969, version 2.01: 6 reactions and 6 genes.

1. glutamate racemase, EC 5.1.1.3
   D-Glutamate <=> L-glutamate  (cytosol)
   Genes: 1157411.3.1095.peg

2. L-Alanine Transaminase, EC 2.6.1.2
   2-Oxoglutarate + L-alanine <=> L-glutamate + Pyruvate  (cytosol)
   Genes: 1157411.3.1280.peg

3. Glutamine Synthetase, EC 6.3.1.2
   ATP + L-glutamate + Ammonium => ADP + L-glutamine + proton + hydrogenphosphate  (cytosol)
   Genes: 1157411.3.2086_18.peg

4. L-Glutamate:NADP+ oxidoreductase (transaminating), EC 1.4.1.13
   2 L-glutamate + Nicotinamide adenine dinucleotide phosphate <=> 2-Oxoglutarate + L-glutamine + proton + Nicotinamide adenine dinucleotide phosphate - reduced  (cytosol)
   Genes: (SQS_RS18590 or SQS_RS18690) and unknown gene

5. glutamate synthase (NADH2), EC 1.4.1.13
   2-Oxoglutarate + L-glutamine + proton + Nicotinamide adenine dinucleotide - reduced => 2 L-glutamate + Nicotinamide adenine dinucleotide  (cytosol)
   Genes: 1157411.3.2376_2.peg

6. 1-pyrroline-5-carboxylate dehydrogenase, EC 1.5.1.12
   1-Pyrroline-5-carboxylate + 2 Water + Nicotinamide adenine dinucleotide => L-glutamate + proton + Nicotinamide adenine dinucleotide - reduced  (cytosol)

Genes: 1157411.3.1280.peg, 1157411.3.2086_18.peg, SQS_RS18590, SQS_RS18690, 1157411.3.1095.peg, 1157411.3.2376_2.peg

Subsystem: Glutamate metabolism